One subsystem of AGORA 1.03 Escherichia albertii TW07627, a genome-scale metabolic model of Escherichia albertii TW07627: 23 reactions and 27 genes.

- D-ribulose 5-phosphate(2-) ⇌ D-Arabinose 5-phosphate in the cytosol. arabinose-5-phosphate isomerase (EC 5.3.1.13), encoded by g.1841.peg.4195.
- D-Altronate → 2-Dehydro-3-deoxy-D-gluconate + H2O in the cytosol. altronate hydrolase (EC 4.2.1.7), no gene assigned.
- 2-Dehydro-3-deoxy-D-gluconate + ATP → 2-Dehydro-3-deoxy-D-gluconate 6-phosphate + ADP + H+ in the cytosol. 2-dehydro-3-deoxygluconokinase (EC 2.7.1.178, 2.7.1.45), encoded by 502347.3.peg.4200.
- L-arabinose ⇌ L-Ribulose in the cytosol. L-arabinose isomerase (EC 5.3.1.4, 5.3.1.5), encoded by ((g.1841.peg.2972 or g.1841.peg.4430)) or ((g.1841.peg.1711)).
- D-ribose ⇌ D-ribulose in the cytosol. D ribose aldose ketose isomerase, encoded by g.1841.peg.1462.
- D-glucuronate ⇌ D-Fructuronate in the cytosol. glucuronate isomerase (D-glucuronate) (EC 5.3.1.12), encoded by g.1841.peg.4343.
- D-Mannonate + NAD+ ⇌ D-Fructuronate + H+ + NADH in the cytosol. Mannonate oxidoreductase (EC 1.1.1.57), encoded by g.1841.peg.4731 or g.1841.peg.3137 or g.1841.peg.247 or g.1841.peg.4788 or g.1841.peg.383 or g.1841.peg.1421.
- D-Galacturonate ⇌ D-Tagaturonate in the cytosol. glucuronate isomerase (D-galacturonate) (EC 5.3.1.12), encoded by g.1841.peg.4343.
- D-Altronate + NAD+ ⇌ H+ + NADH + D-Tagaturonate in the cytosol. tagaturonate reductase (EC 1.1.1.58), encoded by g.1841.peg.1272.
- H+ + (R)-lactaldehyde + NADH ⇌ (R)-propane-1,2-diol + NAD+ in the cytosol. lacaldehyde reductase (R-propane-1,2-diol forming) (EC 1.1.1.77), encoded by g.1841.peg.926.
- H+ + (R)-lactaldehyde + NADPH ⇌ (R)-propane-1,2-diol + NADP+ in the cytosol. Lacaldehyde reductase (R-propane-1,2-diol forming), NADPH, encoded by g.1841.peg.238.
- D-Mannonate → 2-Dehydro-3-deoxy-D-gluconate + H2O in the cytosol. D-mannonate hydrolyase (EC 4.2.1.8), encoded by g.1841.peg.3041.
- ATP + D-ribulose 5-phosphate(2-) ⇌ ADP + H+ + D-Ribulose 1,5-bisphosphate in the cytosol. ATP:D-ribulose-5-phosphate 1-phosphotransferase, encoded by g.1841.peg.3919.
- L-Ribulose 5-phosphate ⇌ L-Xylulose 5-phosphate in the cytosol. L-ribulose-5-phosphate 3-epimerase, encoded by 502347.3.peg.4038.
- L-Ribulose 5-phosphate ⇌ D-xylulose 5-phosphate(2-) in the cytosol. L-ribulose-phosphate 4-epimerase (EC 5.1.3.4), encoded by g.1841.peg.2811 or g.1841.peg.3937.
- ATP + L-xylulose ⇌ ADP + H+ + L-Xylulose 1-phosphate in the cytosol. Rhamnulokinase, encoded by g.1841.peg.3125.
- H2O + 2 NAD+ + UDPglucose ⇌ 3 H+ + 2 NADH + UDP-D-glucuronate in the cytosol. UDPglucoseNAD+ oxidoreductase, encoded by g.1841.peg.3608 or g.1841.peg.220.
- aldehydo-D-xylose ⇌ D-xylulose in the cytosol. xylose isomerase (EC 5.3.1.5), encoded by g.1841.peg.2023.
- ATP + L-xylulose → ADP + H+ + L-Xylulose 5-phosphate in the cytosol. L-xylulokinase (EC 2.7.1.53), encoded by g.1841.peg.3125.
- 3-dehydro-L-gulonate + NADP+ ⇌ (4R,5S)-4,5,6-trihydroxy-2,3-dioxohexanoate + H+ + NADPH in the cytosol. 3-Dehydro-L-gulonate:NAD+ 2-oxidoreductase, encoded by ((g.1841.peg.3537)) or ((g.1841.peg.3537)).
- (4R,5S)-4,5,6-trihydroxy-2,3-dioxohexanoate + H+ + NADH → 3-dehydro-L-gulonate + NAD+ in the cytosol. 2,3 dioxo-L-gulonate reductase (EC 1.1.1.130), encoded by ((g.1841.peg.3537)) or ((g.1841.peg.3537)).
- 3-dehydro-L-gulonate + ATP → 3-keto-L-gulonate-6-phosphate + ADP + H+ in the cytosol. 3-keto-L-gulonate kinase (EC 2.7.1.53), encoded by g.1841.peg.3125.
- 3-keto-L-gulonate-6-phosphate + H+ → CO2 + L-Xylulose 5-phosphate in the cytosol. 3-keto-L-gulonate 6-phosphate decarboxylase (EC 4.1.1.85), encoded by g.1841.peg.3911.

Genes: g.1841.peg.3537, g.1841.peg.3125, g.1841.peg.4195, g.1841.peg.2972, g.1841.peg.4430, g.1841.peg.1711, 502347.3.peg.4200, g.1841.peg.1462, g.1841.peg.4343, g.1841.peg.3911, g.1841.peg.926, g.1841.peg.238, g.1841.peg.4731, g.1841.peg.3137, g.1841.peg.247, g.1841.peg.4788, g.1841.peg.383, g.1841.peg.1421, g.1841.peg.3041, g.1841.peg.3919, 502347.3.peg.4038, g.1841.peg.2811, g.1841.peg.3937, g.1841.peg.1272, g.1841.peg.3608, g.1841.peg.220, g.1841.peg.2023

Subsystem: Pentose and glucuronate interconversions